A KEGG organism pathway
Organism: Neisseria macacae (Prokaryotes > Bacteria > Betaproteobacteria > Neisseria)
Genes are placed on KEGG's reference pathway by orthology. The organism may not use every step.
Only part of this genome's gene assignments is listed here. (part 5 of 6)

Further reactions
  2,5-Dioxopentanoate <=> 2-Oxoglutarate. 2,5-Dioxopentanoate + NADP+ + H2O <=> 2-Oxoglutarate + NADPH + H+ (R00264, EC 1.2.1.3). Catalysed by aldehyde dehydrogenase (NAD+): MON40_02800.
  (S)-1-Pyrroline-5-carboxylate <=> L-Proline. L-Proline + NAD+ <=> (S)-1-Pyrroline-5-carboxylate + NADH + H+ (R01248, EC 1.5.1.2). Catalysed by pyrroline-5-carboxylate reductase: proC.
  3-(Methylthio)propanoyl-CoA <=> 3-(Methylthio)acryloyl-CoA. 3-(Methylthio)propanoyl-CoA + Acceptor <=> 3-(Methylthio)acryloyl-CoA + Reduced acceptor (R11130, EC 1.3.99.41). Catalysed by 3-(methylsulfanyl)propanoyl-CoA dehydrogenase: MON40_00565.
  Succinate semialdehyde <=> Succinate. Succinate semialdehyde + NAD+ + H2O <=> Succinate + NADH + H+ (R00713, EC 1.2.1.16, 1.2.1.24). Catalysed by succinate-semialdehyde dehydrogenase / glutarate-semialdehyde dehydrogenase: MON40_04785; succinate-semialdehyde dehydrogenase: MON40_06845.
  Succinate semialdehyde <=> Succinate. Succinate semialdehyde + NADP+ + H2O <=> Succinate + NADPH + H+ (R00714, EC 1.2.1.16, 1.2.1.79). Catalysed by succinate-semialdehyde dehydrogenase / glutarate-semialdehyde dehydrogenase: MON40_04785; succinate-semialdehyde dehydrogenase: MON40_06845.
  Prephenate <=> L-Arogenate. Oxaloacetate + L-Arogenate <=> L-Aspartate + Prephenate (R01731, EC 2.6.1.57). Catalysed by aromatic-amino-acid transaminase: MON40_03595.
  L-Ornithine <=> D-Ornithine (R00672, EC 5.1.1.10). Catalysed by amino-acid racemase: MON40_05160.
  L-Arogenate <=> L-Phenylalanine. L-Arogenate <=> L-Phenylalanine + H2O + CO2 (R00691, EC 4.2.1.51). Catalysed by chorismate mutase / prephenate dehydratase: pheA.
  Hexadecanoic acid <=> Palmitoyl-CoA. ATP + Hexadecanoic acid + CoA <=> AMP + Palmitoyl-CoA + Diphosphate (R01280, EC 6.2.1.3). Catalysed by long-chain-fatty-acid---CoA ligase: MON40_03925, MON40_04935.
  Ubiquinone + NADH + H+ => Ubiquinol + NAD+. Ubiquinone + NADH + H+ + 4 H+ <=> Ubiquinol + NAD+ + 4 H+ (R11945, EC 7.1.1.2). Catalysed by NADH-quinone oxidoreductase subunit A: MON40_12085; NADH-quinone oxidoreductase subunit B: MON40_12080; NADH-quinone oxidoreductase subunit C: MON40_12075; NADH-quinone oxidoreductase subunit D: nuoD (MON40_12070); NADH-quinone oxidoreductase subunit E: nuoE (MON40_12065); NADH-quinone oxidoreductase subunit F: MON40_09925, nuoF (MON40_12055); NADH-quinone oxidoreductase subunit G: nuoG (MON40_12045); NADH-quinone oxidoreductase subunit H: nuoH (MON40_12040); NADH-quinone oxidoreductase subunit I: nuoI (MON40_12035); NADH-quinone oxidoreductase subunit J: MON40_12025; NADH-quinone oxidoreductase subunit K: nuoK (MON40_12020); NADH-quinone oxidoreductase subunit L: nuoL (MON40_12005); NADH-quinone oxidoreductase subunit M: MON40_11990; NADH-quinone oxidoreductase subunit N: nuoN (MON40_11985).
  D-Ribose 5-phosphate <=> 5-Phospho-alpha-D-ribose 1-diphosphate. ATP + D-Ribose 5-phosphate <=> AMP + 5-Phospho-alpha-D-ribose 1-diphosphate (R01049, EC 2.7.6.1). Catalysed by ribose-phosphate pyrophosphokinase: MON40_05795.
  2-Oxoadipate <=> Glutaryl-CoA. 2-Oxoadipate + CoA + NAD+ <=> Glutaryl-CoA + CO2 + NADH + H+ (R01933, EC 1.2.1.-). Catalysed by dihydrolipoyl dehydrogenase: lpdA, MON40_09435; 2-oxoglutarate dehydrogenase E2 component (dihydrolipoamide succinyltransferase): odhB.
  Malonyl-[acyl-carrier protein] + Hexadecanoyl-[acp] <=> 3-Oxostearoyl-[acp]. Hexadecanoyl-[acp] + Malonyl-[acyl-carrier protein] <=> 3-Oxostearoyl-[acp] + Acyl-carrier protein + CO2 (R07762, EC 2.3.1.179, 2.3.1.41). Catalysed by 3-oxoacyl-[acyl-carrier-protein] synthase I: MON40_08795, MON40_09365; 3-oxoacyl-[acyl-carrier-protein] synthase II: MON40_04470, fabF.
  3-Oxostearoyl-[acp] <=> (3R)-3-Hydroxyoctadecanoyl-[acyl-carrier protein]. 3-Oxostearoyl-[acp] + NADPH + H+ <=> (3R)-3-Hydroxyoctadecanoyl-[acyl-carrier protein] + NADP+ (R07763, EC 1.1.1.100). Catalysed by 3-oxoacyl-[acyl-carrier protein] reductase: fabG.
  (3R)-3-Hydroxyoctadecanoyl-[acyl-carrier protein] <=> (2E)-Octadecenoyl-[acp]. (3R)-3-Hydroxyoctadecanoyl-[acyl-carrier protein] <=> (2E)-Octadecenoyl-[acp] + H2O (R07764, EC 2.3.1.-, 4.2.1.-). Catalysed by 3-hydroxyacyl-[acyl-carrier-protein] dehydratase: fabZ.
  (2E)-Octadecenoyl-[acp] <=> Octadecanoyl-[acyl-carrier protein]. (2E)-Octadecenoyl-[acp] + NADH + H+ <=> Octadecanoyl-[acyl-carrier protein] + NAD+ (R07765, EC 1.3.1.9). Catalysed by enoyl-[acyl-carrier protein] reductase I: fabI.
  Retinol <=> Retinal. Retinol + NAD+ <=> Retinal + NADH + H+ (R02124, EC 1.1.1.1). Catalysed by alcohol dehydrogenase, propanol-preferring: adhP (MON40_02795).
  CoA <=> Acyl-carrier protein. CoA + Apo-[acyl-carrier protein] <=> Adenosine 3',5'-bisphosphate + Acyl-carrier protein (R01625, EC 2.7.8.7). Catalysed by holo-[acyl-carrier protein] synthase: acpS (MON40_03570).
  Propanoyl-CoA <=> Propanoyl phosphate. Propanoyl-CoA + Orthophosphate <=> Propanoyl phosphate + CoA (R00921, EC 2.3.1.8). Catalysed by phosphate acetyltransferase: pta.
  Fumarate <=> L-Aspartate. L-Aspartate <=> Fumarate + Ammonia (R00490, EC 4.3.1.1). Catalysed by aspartate ammonia-lyase: aspA (MON40_08495).
  L-Glutamate <=> L-Glutamine. L-Glutamine + H2O <=> L-Glutamate + Ammonia (R00256, EC 6.3.5.5). Catalysed by carbamoyl-phosphate synthase large subunit: MON40_11925, carB; carbamoyl-phosphate synthase small subunit: carA.
  L-Glutamate <=> D-Glutamate (R00260, EC 5.1.1.3). Catalysed by glutamate racemase: murI (MON40_13160).
  L-Glutamate <=> (S)-1-Pyrroline-5-carboxylate. (S)-1-Pyrroline-5-carboxylate + NAD+ + 2 H2O <=> L-Glutamate + NADH + H+ (R00707, EC 1.2.1.88). Catalysed by RHH-type transcriptional regulator, proline utilization regulon repressor / proline dehydrogenase / delta 1-pyrroline-5-carboxylate dehydrogenase: putA.
  2-Oxoglutarate <=> L-Glutamate. L-Glutamate + NAD+ + H2O <=> 2-Oxoglutarate + Ammonia + NADH + H+ (R00243, EC 1.4.1.2). Catalysed by glutamate dehydrogenase: MON40_03935.
  (4R)-4-Hydroxy-2-oxoglutarate <=> L-erythro-4-Hydroxyglutamate. L-erythro-4-Hydroxyglutamate + 2-Oxoglutarate <=> (4R)-4-Hydroxy-2-oxoglutarate + L-Glutamate (R05052, EC 2.6.1.1). Catalysed by aspartate aminotransferase: MON40_10655.
  L-erythro-4-Hydroxyglutamate <=> L-1-Pyrroline-3-hydroxy-5-carboxylate. L-1-Pyrroline-3-hydroxy-5-carboxylate + NAD+ + 2 H2O <=> L-erythro-4-Hydroxyglutamate + NADH + H+ (R04444, EC 1.2.1.88). Catalysed by RHH-type transcriptional regulator, proline utilization regulon repressor / proline dehydrogenase / delta 1-pyrroline-5-carboxylate dehydrogenase: putA.
  L-erythro-4-Hydroxyglutamate <=> L-1-Pyrroline-3-hydroxy-5-carboxylate. L-1-Pyrroline-3-hydroxy-5-carboxylate + NADP+ + 2 H2O <=> L-erythro-4-Hydroxyglutamate + NADPH + H+ (R04445, EC 1.2.1.88). Catalysed by RHH-type transcriptional regulator, proline utilization regulon repressor / proline dehydrogenase / delta 1-pyrroline-5-carboxylate dehydrogenase: putA.
  L-erythro-4-Hydroxyglutamate <=> L-4-Hydroxyglutamate semialdehyde. L-erythro-4-Hydroxyglutamate + NADH + H+ <=> L-4-Hydroxyglutamate semialdehyde + NAD+ + H2O (R05051, EC 1.2.1.88). Catalysed by RHH-type transcriptional regulator, proline utilization regulon repressor / proline dehydrogenase / delta 1-pyrroline-5-carboxylate dehydrogenase: putA.
  Glycolaldehyde <=> Glycolate. Glycolaldehyde + NAD+ + H2O <=> Glycolate + NADH + H+ (R01333, EC 1.2.1.21). Catalysed by lactaldehyde dehydrogenase / glycolaldehyde dehydrogenase: aldA (MON40_13310).
  Pyruvate <=> (S)-Lactate. (S)-Lactate + 2 Ferricytochrome c <=> Pyruvate + 2 Ferrocytochrome c + 2 H+ (R00196, EC 1.1.2.3). Catalysed by L-lactate dehydrogenase (cytochrome): MON40_04555.
  Acetaldehyde <=> Acetate. Acetaldehyde + NAD+ + H2O <=> Acetate + NADH + H+ (R00710, EC 1.2.1.3). Catalysed by aldehyde dehydrogenase (NAD+): MON40_02800.
  Methylglyoxal <=> Pyruvate. Methylglyoxal + NAD+ + H2O <=> Pyruvate + NADH + H+ (R00203, EC 1.2.1.22). Catalysed by lactaldehyde dehydrogenase / glycolaldehyde dehydrogenase: aldA.
  Pyruvate <=> Acetyl-CoA. Pyruvate + CoA + NAD+ <=> Acetyl-CoA + CO2 + NADH + H+ (R00209, EC 1.2.1.104). Catalysed by pyruvate dehydrogenase E1 component: aceE (MON40_06335); dihydrolipoyl dehydrogenase: lpdA, MON40_09435; pyruvate dehydrogenase E2 component (dihydrolipoyllysine-residue acetyltransferase): aceF (MON40_06340).
  Pyruvate <=> Acetyl-CoA. Acetyl-CoA + Formate <=> CoA + Pyruvate (R00212, EC 2.3.1.54). Catalysed by formate C-acetyltransferase: pflB (MON40_09190).
  Pyruvate <=> (S)-Lactate. (S)-Lactate + NAD+ <=> Pyruvate + NADH + H+ (R00703, EC 1.1.1.27). Catalysed by L-lactate dehydrogenase: MON40_04360.
  Pyruvate <=> (R)-Lactate. (R)-Lactate + NAD+ <=> Pyruvate + NADH + H+ (R00704, EC 1.1.1.28). Catalysed by D-lactate dehydrogenase (quinone): dld (MON40_05940).
  L-Cysteate <=> 3-Sulfopyruvate. L-Cysteate + 2-Oxoglutarate <=> 3-Sulfopyruvate + L-Glutamate (R02433, EC 2.6.1.1). Catalysed by aspartate aminotransferase: MON40_10655.
  D-Alanine <=> D-Alanyl-D-alanine. ATP + 2 D-Alanine <=> ADP + Orthophosphate + D-Alanyl-D-alanine (R01150, EC 6.3.2.4). Catalysed by D-alanine-D-alanine ligase: MON40_02135.
  L-Cysteine <=> D-Cysteine (R00903, EC 5.1.1.10). Catalysed by amino-acid racemase: MON40_05160.
  3-Sulfinylpyruvate <=> 3-Sulfino-L-alanine. 3-Sulfino-L-alanine + 2-Oxoglutarate <=> 3-Sulfinylpyruvate + L-Glutamate (R02619, EC 2.6.1.1). Catalysed by aspartate aminotransferase: MON40_10655.
  L-Cysteine + [Enzyme]-cysteine <=> [Enzyme]-S-sulfanylcysteine. [Enzyme]-cysteine + L-Cysteine <=> [Enzyme]-S-sulfanylcysteine + L-Alanine (R07460, EC 2.8.1.7). Catalysed by cysteine desulfurase: MON40_04565.
  Pyruvate <=> (R)-Lactate. (R)-Lactate + Quinone <=> Pyruvate + Hydroquinone (R11591, EC 1.1.5.12). Catalysed by D-lactate dehydrogenase (quinone): dld.
  Mercaptopyruvate <=> L-Cysteine. L-Cysteine + 2-Oxoglutarate <=> Mercaptopyruvate + Glutamate (R00896, EC 2.6.1.1). Catalysed by aspartate aminotransferase: MON40_10655.
  Phosphoenolpyruvate <=> Pyruvate. Nucleoside triphosphate + Pyruvate <=> NDP + Phosphoenolpyruvate (R02320, EC 2.7.1.40). Catalysed by pyruvate kinase: pyk.
  Oxaloacetate <=> L-Aspartate. L-Aspartate + H2O + Oxygen <=> Oxaloacetate + Ammonia + Hydrogen peroxide (R00357, EC 1.4.3.16). Catalysed by L-aspartate oxidase: nadB.
  Glyoxylate <=> Glycolate. Glycolate + NAD+ <=> Glyoxylate + NADH + H+ (R00717, EC 1.1.1.29). Catalysed by glycerate dehydrogenase: MON40_00655.
  2-Oxoglutarate <=> Succinyl-CoA. 2-Oxoglutarate + CoA + NAD+ <=> Succinyl-CoA + CO2 + NADH + H+ (R08549, EC 1.2.1.105). Catalysed by 2-oxoglutarate dehydrogenase E1 component: MON40_05050; dihydrolipoyl dehydrogenase: lpdA, MON40_09435; 2-oxoglutarate dehydrogenase E2 component (dihydrolipoamide succinyltransferase): odhB.
  L-Glutamine <=> D-Glutamine (R00579, EC 5.1.1.10). Catalysed by amino-acid racemase: MON40_05160.
  5'-S-Methyl-5'-thioinosine <=> S-Methyl-5-thio-D-ribose 1-phosphate. 5'-S-Methyl-5'-thioinosine + Orthophosphate <=> Hypoxanthine + S-Methyl-5-thio-D-ribose 1-phosphate (R09668, EC 2.4.2.44). Catalysed by 5'-methylthioinosine phosphorylase: MON40_08165.
  (S)-3-Hydroxyisobutyrate <=> (S)-Methylmalonate semialdehyde. (S)-3-Hydroxyisobutyrate + NAD+ <=> (S)-Methylmalonate semialdehyde + NADH + H+ (R05066, EC 1.1.1.31). Catalysed by 3-hydroxyisobutyrate dehydrogenase: MON40_09470.
  (S)-Methylmalonate semialdehyde <=> Methylmalonate. (S)-Methylmalonate semialdehyde + NAD+ + H2O <=> Methylmalonate + NADH + H+ (R03869, EC 1.2.1.3). Catalysed by aldehyde dehydrogenase (NAD+): MON40_02800.
  (9Z,12Z,15Z)-Octadecatrienoic acid <=> Phosphatidylcholine. Phosphatidylcholine + H2O <=> 1-Acyl-sn-glycero-3-phosphocholine + (9Z,12Z,15Z)-Octadecatrienoic acid (R07859, EC 3.1.1.4). Catalysed by phospholipase A1/A2: MON40_01960.
  (9Z,12Z,15Z)-Octadecatrienoic acid <=> Phosphatidylcholine. Phosphatidylcholine + H2O <=> 2-Acyl-sn-glycero-3-phosphocholine + (9Z,12Z,15Z)-Octadecatrienoic acid (R07860, EC 3.1.1.32). Catalysed by phospholipase A1/A2: MON40_01960.
  D-Phenylalanine <=> Phenylpyruvate. D-Phenylalanine + H2O + Quinone <=> Phenylpyruvate + Ammonia + Hydroquinone (R01374, EC 1.4.5.1). Catalysed by D-amino-acid dehydrogenase: MON40_04300.
  2-Phenylacetamide <=> Phenylacetic acid. 2-Phenylacetamide + H2O <=> Phenylacetic acid + Ammonia (R02540, EC 3.5.1.4). Catalysed by amidase: MON40_02105.
  4-Hydroxyphenylacetate <=> 3,4-Dihydroxyphenylacetate. 4-Hydroxyphenylacetate + Oxygen + NADH + H+ <=> 3,4-Dihydroxyphenylacetate + NAD+ + H2O (R02698, EC 1.14.14.9). Catalysed by flavin reductase (NADH): hpaC.
  Itaconate <=> Itaconyl-CoA. ATP + Itaconate + CoA <=> ADP + Orthophosphate + Itaconyl-CoA (R02404, EC 6.2.1.5). Catalysed by succinyl-CoA synthetase alpha subunit: sucD; succinyl-CoA synthetase beta subunit: sucC.
  GTP <=> Guanosine 3'-diphosphate 5'-triphosphate. ATP + GTP <=> AMP + Guanosine 3'-diphosphate 5'-triphosphate (R00429, EC 2.7.6.5). Catalysed by GTP pyrophosphokinase: MON40_02315; GTP diphosphokinase / guanosine-3',5'-bis(diphosphate) 3'-diphosphatase: MON40_02745.
  Guanosine 3'-diphosphate 5'-triphosphate <=> Guanosine 3',5'-bis(diphosphate). Guanosine 3'-diphosphate 5'-triphosphate + H2O <=> Guanosine 3',5'-bis(diphosphate) + Orthophosphate (R03409, EC 3.6.1.11, 3.6.1.40). Catalysed by exopolyphosphatase / guanosine-5'-triphosphate,3'-diphosphate pyrophosphatase: ppx (MON40_06085).
  Guanosine 3',5'-bis(diphosphate) <=> GDP. Guanosine 3',5'-bis(diphosphate) + H2O <=> GDP + Diphosphate (R00336, EC 3.1.7.2). Catalysed by GTP diphosphokinase / guanosine-3',5'-bis(diphosphate) 3'-diphosphatase: MON40_02745.
  GDP <=> GTP. GTP + Pyruvate <=> GDP + Phosphoenolpyruvate (R00430, EC 2.7.1.40). Catalysed by pyruvate kinase: pyk.
  GTP <=> 3',5'-Cyclic GMP. GTP <=> 3',5'-Cyclic GMP + Diphosphate (R00434, EC 4.6.1.1). Catalysed by adenylate cyclase: MON40_00685.
  Guanine <=> GMP. GMP + Diphosphate <=> Guanine + 5-Phospho-alpha-D-ribose 1-diphosphate (R01229, EC 2.4.2.8). Catalysed by hypoxanthine phosphoribosyltransferase: MON40_00535.
  Xanthine <=> Xanthosine 5'-phosphate. Xanthosine 5'-phosphate + Diphosphate <=> Xanthine + 5-Phospho-alpha-D-ribose 1-diphosphate (R02142, EC 2.4.2.8). Catalysed by hypoxanthine phosphoribosyltransferase: MON40_00535.
  Xanthosine 5'-phosphate <=> Xanthosine. Xanthosine 5'-phosphate + H2O <=> Xanthosine + Orthophosphate (R02719, EC 3.1.3.5). Catalysed by 5'/3'-nucleotidase: surE.
  dGTP <=> dGMP. dGTP + H2O <=> dGMP + Diphosphate (R01855, EC 3.6.1.-). Catalysed by XTP/dITP diphosphohydrolase: rdgB (MON40_06755).
  dGTP <=> Deoxyguanosine. dGTP + H2O <=> Deoxyguanosine + Triphosphate (R01856, EC 3.1.5.1). Catalysed by dGTPase: MON40_01990.
  Deoxyguanosine <=> dGMP. dGMP + H2O <=> Deoxyguanosine + Orthophosphate (R01968, EC 3.1.3.5). Catalysed by 5'/3'-nucleotidase: surE.
  GTP <=> dGTP. GTP + Formate <=> dGTP + CO2 + H2O (R11633, EC 1.1.98.6). Catalysed by ribonucleoside-triphosphate reductase (formate): nrdD (MON40_07870).
  Dihydrofolate <=> Folate. Dihydrofolate + NAD+ <=> Folate + NADH + H+ (R02235, EC 1.5.1.3). Catalysed by dihydrofolate reductase: MON40_00690.
  Folate <=> Tetrahydrofolate. Tetrahydrofolate + 2 NAD+ <=> Folate + 2 NADH + 2 H+ (R00937, EC 1.5.1.3). Catalysed by dihydrofolate reductase: MON40_00690.
  Folinic acid <=> 5,10-Methenyltetrahydrofolate. ATP + Folinic acid + H+ <=> ADP + Orthophosphate + 5,10-Methenyltetrahydrofolate (R02301, EC 6.3.3.2). Catalysed by 5-formyltetrahydrofolate cyclo-ligase: MON40_12130.
  Tetrahydrofolate <=> 10-Formyltetrahydrofolate. L-Methionyl-tRNA + 10-Formyltetrahydrofolate <=> Tetrahydrofolate + N-Formylmethionyl-tRNA (R03940, EC 2.1.2.9). Catalysed by methionyl-tRNA formyltransferase: fmt (MON40_01620), MON40_11935.
  Tetrahydrofolate <=> 5,10-Methenyltetrahydrofolate. 5'-Phosphoribosylglycinamide + 5,10-Methenyltetrahydrofolate + H2O <=> 5'-Phosphoribosyl-N-formylglycinamide + Tetrahydrofolate (R04326, EC 2.1.2.2). Catalysed by phosphoribosylglycinamide formyltransferase 1: purN.
  Folate <=> Tetrahydrofolate. Tetrahydrofolate + 2 NADP+ <=> Folate + 2 NADPH + 2 H+ (R00940, EC 1.5.1.3). Catalysed by dihydrofolate reductase: MON40_00690.
  Dihydrofolate <=> Folate. Dihydrofolate + NADP+ <=> Folate + NADPH + H+ (R02236, EC 1.5.1.3). Catalysed by dihydrofolate reductase: MON40_00690.
  P1,P4-Bis(5'-adenosyl)tetraphosphate <=> ADP. P1,P4-Bis(5'-adenosyl)tetraphosphate + H2O <=> 2 ADP (R00125, EC 3.6.1.41). Catalysed by bis(5'-nucleosyl)-tetraphosphatase (symmetrical): MON40_06710.
  Adenosine <=> Adenine. Adenosine + Orthophosphate <=> Adenine + alpha-D-Ribose 1-phosphate (R01561, EC 2.4.2.1). Catalysed by purine-nucleoside/S-methyl-5'-thioadenosine phosphorylase / adenosine deaminase: pgeF.
  AMP <=> Adenine. AMP + Diphosphate <=> Adenine + 5-Phospho-alpha-D-ribose 1-diphosphate (R00190, EC 2.4.2.7). Catalysed by adenine phosphoribosyltransferase: MON40_10740.
  ATP <=> 3',5'-Cyclic AMP. ATP <=> 3',5'-Cyclic AMP + Diphosphate (R00089, EC 4.6.1.1). Catalysed by adenylate cyclase: MON40_00685.
  dATP <=> dADP. dATP + Pyruvate <=> dADP + Phosphoenolpyruvate (R01138, EC 2.7.1.40). Catalysed by pyruvate kinase: pyk.
  dADP <=> dAMP. ATP + dAMP <=> ADP + dADP (R01547, EC 2.7.4.3). Catalysed by adenylate kinase: adk.
  dAMP <=> Deoxyadenosine. dAMP + H2O <=> Deoxyadenosine + Orthophosphate (R02088, EC 3.1.3.5). Catalysed by 5'/3'-nucleotidase: surE.
  ATP <=> dATP. ATP + Formate <=> dATP + CO2 + H2O (R11634, EC 1.1.98.6). Catalysed by ribonucleoside-triphosphate reductase (formate): nrdD.
  L-Methionine <=> L-Methionine S-oxide. L-Methionine + Thioredoxin disulfide + H2O <=> L-Methionine S-oxide + Thioredoxin (R02025, EC 1.8.4.14). Catalysed by L-methionine (R)-S-oxide reductase: MON40_11500.
  1-(5'-Phosphoribosyl)-5-amino-4-imidazolecarboxamide <=> 5-Amino-4-imidazolecarboxyamide. 1-(5'-Phosphoribosyl)-5-amino-4-imidazolecarboxamide + Diphosphate <=> 5-Amino-4-imidazolecarboxyamide + 5-Phospho-alpha-D-ribose 1-diphosphate (R04378, EC 2.4.2.7). Catalysed by adenine phosphoribosyltransferase: MON40_10740.
  Hypoxanthine <=> Adenine. Adenine + H2O <=> Hypoxanthine + Ammonia (R01244, EC 3.5.4.2). Catalysed by adenine deaminase: MON40_08365.
  IMP <=> Hypoxanthine. IMP + Diphosphate <=> Hypoxanthine + 5-Phospho-alpha-D-ribose 1-diphosphate (R01132, EC 2.4.2.8). Catalysed by hypoxanthine phosphoribosyltransferase: MON40_00535.
  Dimethylallyl diphosphate <=> tRNA containing 6-isopentenyladenosine. Dimethylallyl diphosphate + tRNA adenine <=> Diphosphate + tRNA containing 6-isopentenyladenosine (R01122, EC 2.5.1.75). Catalysed by tRNA dimethylallyltransferase: miaA (MON40_09055).
  3-Methyl-2-oxobutanoic acid <=> L-Valine. L-Valine + Pyruvate <=> 3-Methyl-2-oxobutanoic acid + L-Alanine (R01215, EC 2.6.1.66). Catalysed by valine--pyruvate aminotransferase: MON40_11720; alanine-synthesizing transaminase: MON40_07650.
  2-Oxobutanoate <=> Propanoyl-CoA. 2-Oxobutanoate + CoA <=> Propanoyl-CoA + Formate (R06987, EC 2.3.1.54). Catalysed by formate C-acetyltransferase: pflB.
  D-Fructose <=> D-Fructose 6-phosphate. ATP + D-Fructose <=> ADP + D-Fructose 6-phosphate (R00760, EC 2.7.1.4). Catalysed by fructokinase: MON40_10800.
  D-Fructose 1-phosphate <=> Glycerone phosphate. D-Fructose 1-phosphate <=> Glycerone phosphate + D-Glyceraldehyde (R02568, EC 4.1.2.13). Catalysed by fructose-bisphosphate aldolase, class II: fba.
  D-Mannose <=> D-Mannose 6-phosphate. Protein N(pi)-phospho-L-histidine + D-Mannose <=> Protein histidine + D-Mannose 6-phosphate (R02630, EC 2.7.1.191). Catalysed by mannose PTS system EIIA component: MON40_00530.
  alpha-D-Glucose <=> beta-D-Glucose (R01602, EC 5.1.3.3). Catalysed by aldose 1-epimerase: MON40_04375.
  beta-D-Glucose <=> beta-D-Glucose 6-phosphate. ATP + beta-D-Glucose <=> ADP + beta-D-Glucose 6-phosphate (R01600, EC 2.7.1.2). Catalysed by glucokinase: MON40_02995.
  CTP <=> CMP. CTP + H2O <=> CMP + Diphosphate (R00515, EC 3.6.1.-). Catalysed by nucleoside triphosphate pyrophosphatase: MON40_09870.
  CMP <=> Cytidine. CMP + H2O <=> Cytidine + Orthophosphate (R00511, EC 3.1.3.5). Catalysed by 5'/3'-nucleotidase: surE.
  CDP <=> CMP. ATP + CMP <=> ADP + CDP (R00512, EC 2.7.4.25). Catalysed by CMP/dCMP kinase: cmk (MON40_07115).
  dCTP <=> dUTP. dCTP + H2O <=> dUTP + Ammonia (R02325, EC 3.5.4.13). Catalysed by dCTP deaminase: dcd (MON40_02880).
  dUDP <=> dUMP. ATP + dUMP <=> ADP + dUDP (R02098, EC 2.7.4.9). Catalysed by dTMP kinase: tmk.
  dUTP <=> UTP. UTP + Formate <=> dUTP + CO2 + H2O (R11635, EC 1.1.98.6). Catalysed by ribonucleoside-triphosphate reductase (formate): nrdD.
  CTP <=> dCTP. CTP + Formate <=> dCTP + CO2 + H2O (R11636, EC 1.1.98.6). Catalysed by ribonucleoside-triphosphate reductase (formate): nrdD.
  L-Serine <=> D-Serine (R00589, EC 5.1.1.10). Catalysed by amino-acid racemase: MON40_05160.
  L-Serine <=> Dehydroalanine. L-Serine <=> Dehydroalanine + H2O (R00590, EC 4.3.1.17). Catalysed by L-serine dehydratase: MON40_10910.
  L-Serine <=> 5,10-Methylenetetrahydromethanopterin. L-Serine + 5,6,7,8-Tetrahydromethanopterin <=> 5,10-Methylenetetrahydromethanopterin + Glycine + H2O (R09099, EC 2.1.2.1). Catalysed by glycine hydroxymethyltransferase: MON40_07665.
  N-Acetyl-D-glucosamine <=> N-Acetyl-alpha-D-glucosamine 1-phosphate. N-Acetyl-D-glucosamine + ATP <=> N-Acetyl-alpha-D-glucosamine 1-phosphate + ADP (R08968, EC 2.7.1.162, 2.7.1.-). Catalysed by N-acetylmuramate 1-kinase: MON40_00930.
  Chitobiose <=> N-Acetyl-D-glucosamine. Chitobiose + H2O <=> 2 N-Acetyl-D-glucosamine (R00022, EC 3.2.1.52). Catalysed by beta-N-acetylhexosaminidase: nagZ (MON40_10615).
  Uroporphyrinogen I <=> Coproporphyrinogen I. Uroporphyrinogen I <=> Coproporphyrinogen I + 4 CO2 (R04972, EC 4.1.1.37). Catalysed by uroporphyrinogen decarboxylase: hemE.
  Hydroxyproline <=> L-1-Pyrroline-3-hydroxy-5-carboxylate. Hydroxyproline + NAD+ <=> L-1-Pyrroline-3-hydroxy-5-carboxylate + NADH + H+ (R03291, EC 1.5.1.2). Catalysed by pyrroline-5-carboxylate reductase: proC.
  Hydroxyproline <=> L-1-Pyrroline-3-hydroxy-5-carboxylate. Hydroxyproline + NADP+ <=> L-1-Pyrroline-3-hydroxy-5-carboxylate + NADPH + H+ (R03293, EC 1.5.1.2). Catalysed by pyrroline-5-carboxylate reductase: proC.
  alpha-D-Ribose 1-phosphate <=> D-Ribose 5-phosphate (R01057, EC 5.4.2.2). Catalysed by phosphomannomutase / phosphoglucomutase: MON40_09080.
  UMP <=> UTP. UTP + H2O <=> UMP + Diphosphate (R00662, EC 3.6.1.-). Catalysed by nucleoside triphosphate pyrophosphatase: MON40_09870.
  UMP <=> Uridine. UMP + H2O <=> Uridine + Orthophosphate (R00963, EC 3.1.3.5). Catalysed by 5'/3'-nucleotidase: surE.
  UMP <=> Uracil. UMP + Diphosphate <=> Uracil + 5-Phospho-alpha-D-ribose 1-diphosphate (R00966, EC 2.4.2.9). Catalysed by uracil phosphoribosyltransferase: upp (MON40_04845).
  Thiamin diphosphate <=> Thiamin monophosphate. Thiamin diphosphate + H2O <=> Thiamin monophosphate + Orthophosphate (R00615, EC 3.6.1.-). Catalysed by ribosome biogenesis GTPase / thiamine phosphate phosphatase: rsgA.
  Thiamin diphosphate <=> Thiamin triphosphate. Thiamin diphosphate + ADP <=> Thiamin triphosphate + AMP (R11319, EC 2.7.4.3). Catalysed by adenylate kinase: adk.
  Inositol 1-phosphate <=> myo-Inositol. Inositol 1-phosphate + H2O <=> myo-Inositol + Orthophosphate (R01185, EC 3.1.3.25). Catalysed by myo-inositol-1(or 4)-monophosphatase: MON40_06455, MON40_11310.
  Menaquinone <=> Menaquinol. Menaquinone + H+ + NADH <=> Menaquinol + NAD+ (R02964, EC 1.6.5.2). Catalysed by NAD(P)H dehydrogenase (quinone): MON40_10430; NAD(P)H dehydrogenase (quinone): wrbA (MON40_00315).
  2-Polyprenyl-6-methoxy-1,4-benzoquinone <=> 2-Polyprenyl-3-methyl-6-methoxy-1,4-benzoquinone. 2-Polyprenyl-6-methoxy-1,4-benzoquinone + S-Adenosyl-L-methionine <=> 2-Polyprenyl-3-methyl-6-methoxy-1,4-benzoquinone + S-Adenosyl-L-homocysteine (R08774). Catalysed by demethylmenaquinone methyltransferase / 2-methoxy-6-polyprenyl-1,4-benzoquinol methylase: ubiE.
  meso-2,6-Diaminoheptanedioate <=> UDP-N-acetylmuramoyl-L-alanyl-gamma-D-glutamyl-meso-2,6-diaminopimelate. ATP + UDP-N-acetylmuramoyl-L-alanyl-D-glutamate + meso-2,6-Diaminoheptanedioate <=> ADP + Orthophosphate + UDP-N-acetylmuramoyl-L-alanyl-gamma-D-glutamyl-meso-2,6-diaminopimelate (R02788, EC 6.3.2.13). Catalysed by UDP-N-acetylmuramoyl-L-alanyl-D-glutamate--2,6-diaminopimelate ligase: MON40_11750.
  UDP-N-acetylmuramoyl-L-alanyl-gamma-D-glutamyl-meso-2,6-diaminopimelate <=> UDP-N-acetylmuramoyl-L-alanyl-D-glutamyl-6-carboxy-L-lysyl-D-alanyl-D-alanine. ATP + UDP-N-acetylmuramoyl-L-alanyl-gamma-D-glutamyl-meso-2,6-diaminopimelate + D-Alanyl-D-alanine <=> ADP + Orthophosphate + UDP-N-acetylmuramoyl-L-alanyl-D-glutamyl-6-carboxy-L-lysyl-D-alanyl-D-alanine (R04617, EC 6.3.2.10). Catalysed by UDP-N-acetylmuramoyl-tripeptide--D-alanyl-D-alanine ligase: MON40_11730.
  UDP-N-acetylmuramoyl-L-alanyl-D-glutamyl-6-carboxy-L-lysyl-D-alanyl-D-alanine <=> Undecaprenyl-diphospho-N-acetylmuramoyl-L-alanyl-D-glutamyl-meso-2,6-diaminopimeloyl-D-alanyl-D-alanine. UDP-N-acetylmuramoyl-L-alanyl-D-glutamyl-6-carboxy-L-lysyl-D-alanyl-D-alanine + di-trans,poly-cis-Undecaprenyl phosphate <=> UMP + Undecaprenyl-diphospho-N-acetylmuramoyl-L-alanyl-D-glutamyl-meso-2,6-diaminopimeloyl-D-alanyl-D-alanine (R05630, EC 2.7.8.13). Catalysed by phospho-N-acetylmuramoyl-pentapeptide-transferase: mraY (MON40_11725).
  Undecaprenyl-diphospho-N-acetylmuramoyl-L-alanyl-D-glutamyl-meso-2,6-diaminopimeloyl-D-alanyl-D-alanine <=> Undecaprenyl-diphospho-N-acetylmuramoyl-(N-acetylglucosamine)-L-alanyl-D-glutamyl-meso-2,6-diaminopimeloyl-D-alanyl-D-alanine. Undecaprenyl-diphospho-N-acetylmuramoyl-L-alanyl-D-glutamyl-meso-2,6-diaminopimeloyl-D-alanyl-D-alanine + UDP-N-acetyl-alpha-D-glucosamine <=> Undecaprenyl-diphospho-N-acetylmuramoyl-(N-acetylglucosamine)-L-alanyl-D-glutamyl-meso-2,6-diaminopimeloyl-D-alanyl-D-alanine + UDP (R05032, EC 2.4.1.227). Catalysed by UDP-N-acetylglucosamine--N-acetylmuramyl-(pentapeptide) pyrophosphoryl-undecaprenol N-acetylglucosamine transferase: murG (MON40_02115).
  Sucrose <=> D-Fructose. Sucrose + Amylose <=> D-Fructose + Amylose (R01823, EC 2.4.1.4). Catalysed by amylosucrase: MON40_09085.
  D-Glucuronolactone <=> D-Glucarate. D-Glucuronolactone + NAD+ + 2 H2O <=> D-Glucarate + NADH + H+ (R02957, EC 1.2.1.3). Catalysed by aldehyde dehydrogenase (NAD+): MON40_02800.
  O-Succinyl-L-homoserine <=> 2-Oxobutanoate. O-Succinyl-L-homoserine + H2O <=> 2-Oxobutanoate + Succinate + Ammonia (R00999, EC 2.5.1.48). Catalysed by cystathionine gamma-synthase: MON40_09165.
  O-Succinyl-L-homoserine <=> L-Homocysteine. O-Succinyl-L-homoserine + Hydrogen sulfide <=> L-Homocysteine + Succinate (R01288, EC 2.5.1.48, 2.5.1.-). Catalysed by cystathionine gamma-synthase: MON40_09165; O-succinylhomoserine sulfhydrylase: metZ (MON40_02965).
  Indole-3-acetaldehyde <=> Indole-3-acetate. Indole-3-acetaldehyde + NAD+ + H2O <=> Indole-3-acetate + NADH + H+ (R02678, EC 1.2.1.3). Catalysed by aldehyde dehydrogenase (NAD+): MON40_02800.
  (Indol-3-yl)acetamide <=> Indole-3-acetate. (Indol-3-yl)acetamide + H2O <=> Indole-3-acetate + Ammonia (R03096, EC 3.5.1.4). Catalysed by amidase: MON40_02105.
  Nicotinate D-ribonucleotide <=> Nicotinate. Nicotinate D-ribonucleotide + Diphosphate + ADP + Orthophosphate <=> Nicotinate + 5-Phospho-alpha-D-ribose 1-diphosphate + ATP + H2O + H+ (R01724, EC 6.3.4.21). Catalysed by nicotinate phosphoribosyltransferase: pncB (MON40_08770).
  Nicotinate <=> Nicotinamide. Nicotinamide + H2O <=> Nicotinate + Ammonia (R01268, EC 3.5.1.19). Catalysed by nicotinamidase/pyrazinamidase: MON40_00410, MON40_10515.
  Nicotinate D-ribonucleotide <=> Nicotinate D-ribonucleoside. Nicotinate D-ribonucleotide + H2O <=> Nicotinate D-ribonucleoside + Orthophosphate (R03346, EC 3.1.3.5). Catalysed by 5'/3'-nucleotidase: surE.
  NAD+ <=> NADP+. ATP + NAD+ <=> ADP + NADP+ (R00104, EC 2.7.1.23). Catalysed by NAD+ kinase: MON40_06765.
  NAD+ <=> Nicotinamide. NAD+ + Histone N6-acetyl-L-lysine + H2O <=> Nicotinamide + Histone-L-lysine + O-Acetyl-ADP-ribose + H+ (R10633, EC 2.3.1.286). Catalysed by NAD-dependent protein deacetylase/lipoamidase: MON40_07645.

Name of this pathway: Metabolic pathways - Neisseria macacae
KEGG pathway nmb01100
